Linoleic acid metabolism in Parachlamydia acanthamoebae (strain UV7)
Subsystem of Path2Models BMID000000141806, a genome-scale metabolic model of Parachlamydia acanthamoebae (strain UV7). It holds 1 reaction and 1 gene.
The model assigns no subsystems; reactions are grouped by the KEGG pathway of their KEGG reaction, so a group may be only a fragment of its pathway. Arrows are two-way because the pipeline did not curate directions.

reaction | equation | compartment | EC | gene rule | PMID
Linoleoyl-CoA,hydrogen-donor:oxygen oxidoreductase | 2 H2O + gamma-linolenate + an oxidized electron acceptor <-> AH2 + linoleate + dioxygen | intracellular | 1.14.19.-, 1.14.19.3 | PUV_10250 | -